Carbon fixation pathways in prokaryotes in Chlamydophila psittaci (strain ATCC VR-125 / 6BC)
Subsystem of Path2Models BMID000000140742, a genome-scale metabolic model of Chlamydophila psittaci (strain ATCC VR-125 / 6BC). It holds 15 reactions and 23 genes.
The model assigns no subsystems; reactions are grouped by the KEGG pathway of their KEGG reaction, so a group may be only a fragment of its pathway. Arrows are two-way because the pipeline did not curate directions.

- ADP + phosphate + succinyl-CoA(5-) <-> CoA + succinate(2-) + ATP in the intracellular. Succinate:CoA ligase (ADP-forming) (EC 6.2.1.4, 6.2.1.5), encoded by CPSIT_0832 or CPSIT_0833.
- H(+) + succinate(2-) + FAD <-> H(+) + FADH2 + fumarate(2-) in the intracellular. Succinate:(acceptor) oxidoreductase (EC 1.3.5.1, 1.3.99.1), encoded by CPSIT_1026 or CPSIT_1027 or CPSIT_1028.
- H2O + fumarate(2-) <-> (S)-malate in the intracellular. (S)-malate hydro-lyase (fumarate-forming) (EC 4.2.1.2), encoded by CPSIT_0794 or MetaCyc_GC1A_209_MONOMER.
- H(+) + NADH(2-) + oxaloacetate <-> NAD(+) + (S)-malate in the intracellular. (S)-malate:NAD+ oxidoreductase (EC 1.1.1.299, 1.1.1.37, 1.1.1.38), encoded by CPSIT_0779.
- succinyl-CoA(5-) + (S)-malate <-> (S)-malyl-CoA + succinate(2-) in the intracellular. succinyl-CoA:malate CoA-transferase (EC 2.8.3.-), encoded by CPSIT_0832 or CPSIT_0833.
- H(+) + NADH(2-) + (6R)-5,10-methylenetetrahydrofolate <-> 5-methyltetrahydrofolate(2-) + NAD(+) in the intracellular. 5-methyltetrahydrofolate:NAD+ oxidoreductase (EC 1.5.1.20), no gene assigned.
- H(+) + malonyl-CoA(5-) + ADP + phosphate <-> acetyl-CoA(4-) + ATP + bicarbonate in the intracellular. Acetyl-CoA:carbon-dioxide ligase (ADP-forming) (EC 6.4.1.2), encoded by CPSIT_0375 or CPSIT_0412 or CPSIT_0597 or CPSIT_0598.
- H(+) + CO(2) + reduced ferredoxin + acetyl-CoA(4-) <-> CoA + oxidized ferredoxin + pyruvate in the intracellular. pyruvate:ferredoxin 2-oxidoreductase (CoA-acetylating) (EC 1.2.7.-, 1.2.7.1), encoded by CPSIT_0516 or CPSIT_0517 or CPSIT_0518 or CPSIT_0989.
- 2 H(+) + CO(2) + 2 reduced ferredoxin + succinyl-CoA(5-) <-> CoA + 2 oxidized ferredoxin + 2-oxoglutarate in the intracellular. 2-oxoglutarate:ferredoxin oxidoreductase (decarboxylating) (EC 1.2.7.3), encoded by CPSIT_0244 or CPSIT_0455 or CPSIT_0456 or CPSIT_0989.
- H2O + pyruvate + ATP <-> 2 H(+) + AMP + phosphoenolpyruvate + phosphate in the intracellular. ATP:pyruvate,water phosphotransferase (EC 2.7.9.2), encoded by CPSIT_0718.
- H(+) + oxaloacetate + phosphate <-> CO(2) + H2O + phosphoenolpyruvate in the intracellular. phosphate:oxaloacetate carboxy-lyase (adding phosphate;phosphoenolpyruvate-forming) (EC 4.1.1.31), encoded by CPSIT_0970.
- (6R)-5,10-methylenetetrahydrofolate + NADP(+) <-> (6R)-5,10-methenyltetrahydrofolate + NADPH in the intracellular. 5,10-methylenetetrahydrofolate:NADP+ oxidoreductase (EC 1.5.1.5), encoded by CPSIT_0487 or MetaCyc_GC1A_898_MONOMER.
- H2O + (6R)-5,10-methenyltetrahydrofolate <-> H(+) + 10-formyltetrahydrofolate(2-) in the intracellular. 5,10-Methenyltetrahydrofolate 5-hydrolase (decyclizing) (EC 3.5.4.9, 6.3.4.3), encoded by CPSIT_0487.
- ATP + formate + (6S)-5,6,7,8-tetrahydrofolate <-> 10-formyltetrahydrofolate(2-) + ADP + phosphate in the intracellular. Formate:tetrahydrofolate ligase (ADP-forming) (EC 3.5.4.9, 6.3.4.3), no gene assigned.
- H2O + cis-aconitate(3-) <-> citrate in the intracellular. citrate hydro-lyase (cis-aconitate-forming) (EC 4.2.1.3, 4.2.1.4), no gene assigned.

Genes: CPSIT_0832, CPSIT_0833, CPSIT_0794, MetaCyc_GC1A_209_MONOMER, CPSIT_0779, CPSIT_0375, CPSIT_0412, CPSIT_0597, CPSIT_0598, CPSIT_1026, CPSIT_1027, CPSIT_1028, CPSIT_0487, MetaCyc_GC1A_898_MONOMER, CPSIT_0516, CPSIT_0517, CPSIT_0518, CPSIT_0989, CPSIT_0970, CPSIT_0718, CPSIT_0244, CPSIT_0455, CPSIT_0456